AGORA2 Edwardsiella tarda DT: Fructose and mannose metabolism
Organism: Edwardsiella tarda DT
23 reactions and 40 genes.

- D-Allose + ATP ⇌ ADP + D-Allose 6-phosphate + H+ in the cytosol. ATP:D-allose 6-phosphotransferase, encoded by WP_035603262.1.
- 2-(alpha-D-Mannosyl)-3-phosphoglycerate + H2O ⇌ H+ + 2(alpha-D-Mannosyl)-D-glycerate + phosphate in the cytosol. alpha-D-mannosyl-3-phosphoglycerate phosphohydrolase, encoded by K8O98_RS14005 [WP_005288832.1].
- ATP + Erythritol ⇌ ADP + D-Erythritol 4-phosphate in the cytosol. ATP:erythritol 4-phosphotransferase, encoded by WP_035602866.1 or ETDT_RS03880.
- beta-D-fructofuranose 2,6-bisphosphate(4-) + H2O → D-Fructose 6-phosphate + phosphate in the cytosol. Fructose-2, 6-Bisphosphate 2-Phosphatase (EC 3.1.3.46), encoded by ETDT_RS01240. KEGG R02731; MetaNetX MNXR99466.
- ADP + D-Fructose 6-phosphate ⇌ AMP + D-Fructose 1,6-bisphosphate + H+ in the cytosol. ADP:D-fructose-6-phosphate 1-phosphotransferase, encoded by ETDT_RS03435 or ETDT_RS14620 or WP_035602768.1 or WP_035606868.1 or WP_005286919.1 or ETDT_RS04760.
- D-Mannose 6-phosphate ⇌ D-Fructose 6-phosphate in the cytosol. Mannose-6-Phosphate Isomerase (EC 5.3.1.8), encoded by ETDT_RS01370 or WP_035607027.1 or ETDT_RS14965. KEGG R01819; MetaNetX MNXR101382.
- L-fucose ⇌ L-fuculose in the cytosol. L-fucose isomerase (EC 5.3.1.25), encoded by ETDT_RS15180 or WP_035607128.1. MetaNetX MNXR2192.
- ATP + L-fuculose → ADP + L-Fuculose 1-phosphate + H+ in the cytosol. L-fuculokinase (EC 2.7.1.51), encoded by ETDT_RS15175 or WP_035607125.1. MetaNetX MNXR2193.
- L-Fuculose 1-phosphate ⇌ Dihydroxyacetone phosphate + (S)-lactaldehyde in the cytosol. L-fuculose 1-phosphate aldolase (EC 4.1.2.17), encoded by ETDT_RS15190. MetaNetX MNXR82812.
- D-Fructose 1-phosphate ⇌ Dihydroxyacetone phosphate + D-Glyceraldehyde in the cytosol. D-Fructose 1-Phosphate D-Glyceraldehyde-3-Phosphate-Lyase (EC 4.1.2.13), encoded by ETDT_RS07125. Rhea 30854; KEGG R02568; MetaNetX MNXR99460.
- ATP + D-Glyceraldehyde → ADP + Glyceraldehyde 3-phosphate + H+ in the cytosol. Triokinase (EC 2.7.1.28), encoded by ETDT_RS07880 or K8O98_RS00665 [WP_035596528.1]. KEGG R01059; MetaNetX MNXR104940.
- ATP + L-fucose → ADP + L-Fucose 1-phosphate + H+ in the cytosol. Fucokinase (EC 2.7.1.52), encoded by WP_005294688.1 or ETDT_RS02265. MetaNetX MNXR99595.
- ATP + D-Mannose → ADP + H+ + D-Mannose 6-phosphate in the cytosol. Hexokinase (D-Mannose:ATP) (EC 2.7.1.1, 2.7.1.7), no gene assigned. Rhea 11031; KEGG R01326; MetaNetX MNXR95795.
- D-Mannose 1-phosphate ⇌ D-Mannose 6-phosphate in the cytosol. Phosphomannomutase (EC 5.4.2.8), encoded by ETDT_RS13535 or WP_035606434.1. Rhea 11143; KEGG R01818; MetaNetX MNXR101729.
- GDP + H+ + D-Mannose 1-phosphate → GDP-alpha-D-mannose(2-) + phosphate in the cytosol. Mannose-1-Phosphate Guanylyltransferase (GDP) (EC 2.7.7.22), encoded by ETDT_RS13545 or ETDT_RS13545. Rhea 12908; KEGG R00883; MetaNetX MNXR101376.
- GDP-alpha-D-mannose(2-) → GDP-4-dehydro-6-deoxy-alpha-D-mannose(2-) + H2O in the cytosol. GDP-D-Mannose Dehydratase (EC 4.2.1.47), encoded by WP_035606446.1 or ETDT_RS13560. Rhea 23823; KEGG R00888; MetaNetX MNXR100377.
- GDP-4-dehydro-6-deoxy-alpha-D-mannose(2-) + H+ + NADPH → GDP-L-fucose(2-) + NADP+ in the cytosol. GDP-L-Fucose Synthase (EC 1.1.1.271), encoded by ETDT_RS13555. Rhea 18888; KEGG R05692; MetaNetX MNXR100108.
- H2O + mannotriose (beta-1,4) ⇌ D-Galactose + Melibiose in the cytosol. Alpha-galactosidase (EC 3.2.1.22), encoded by ETDT_RS12510 or ETDT_RS12935. MetaNetX MNXR79744.
- H2O + D-Mannitol 1-phosphate → D-Mannitol + phosphate in the cytosol. mannitol 1 phosphatase, encoded by ETDT_RS00760. MetaNetX MNXR33003.
- H2O + NAD+ + Salicylaldehyde ⇌ 2 H+ + NADH + Salicylic acid, o-Hydroxybenzoic acid in the cytosol. salicylaldehyde:NAD+ oxidoreductase, encoded by WP_035602964.1 or ETDT_RS04275 or WP_035607608.1.
- D-glucose ⇌ D-Fructose in the cytosol. xylose isomerase (EC 5.3.1.5), encoded by WP_035604157.1 or ETDT_RS07655. MetaNetX MNXR93649.
- ATP + D-Fructose → ADP + D-Fructose 6-phosphate + H+ in the cytosol. Hexokinase (D-Fructose:ATP) (EC 2.7.1.1, 2.7.1.4), encoded by WP_035606630.1. KEGG R00867; MetaNetX MNXR100614.
- ATP + D-Fructose → ADP + D-Fructose 1-phosphate + H+ in the cytosol. Ketohexokinase (EC 2.7.1.3), encoded by ETDT_RS09210. Rhea 18148; KEGG R00866; MetaNetX MNXR100936.

Genes: WP_035603262.1, ETDT_RS03435, ETDT_RS14620, WP_035602768.1, WP_035606868.1, WP_005286919.1, ETDT_RS04760, K8O98_RS14005, WP_035602866.1, ETDT_RS03880, ETDT_RS07125, ETDT_RS01240, ETDT_RS15180, WP_035607128.1, ETDT_RS15175, WP_035607125.1, ETDT_RS15190, WP_005294688.1, ETDT_RS02265, ETDT_RS13555, WP_035606446.1, ETDT_RS13560, WP_035606630.1, ETDT_RS09210, ETDT_RS13545, ETDT_RS01370, WP_035607027.1, ETDT_RS14965, ETDT_RS12510, ETDT_RS12935, ETDT_RS00760, ETDT_RS13535, WP_035606434.1, WP_035602964.1, ETDT_RS04275, WP_035607608.1, ETDT_RS07880, K8O98_RS00665, WP_035604157.1, ETDT_RS07655